One subsystem of CparvumIowaII (acalvarezy/Crypto_transcriptomics), a genome-scale metabolic model of an organism or community that the file does not name: 3 reactions and 6 genes.
The model file names no subsystems; reactions are grouped by the subsystem or pathway that their identifiers have in BiGG, VMH, KEGG or MetaCyc, so a group may be only a fragment of its pathway.

1. Thioredoxin reductase (NADPH), EC 1.6.4.5, 1.8.1.9
   H+ + Nicotinamide adenine dinucleotide phosphate - reduced + Oxidized thioredoxin => Nicotinamide adenine dinucleotide phosphate + Reduced thioredoxin  (cytoplasm)
   Genes: (cgd2_4320-RA-p1 and cgd4_1650-RA-p1) or cgd4_1650-RA-p1 or cgd7_4080-RA-p1

2. Inorganic pyrophosphatase, EC 3.6.1.1
   H2O + Diphosphate => 2 Phosphate  (mitochondrion)
   Genes: cgd4_1400-RA-p1

3. ATP synthase  mitochondrial, EC 3.6.3.14
   ADP [mitochondrion] + 3 H+ [cytoplasm] + Phosphate [mitochondrion] => ATP [mitochondrion] + H2O [mitochondrion] + 2 H+ [mitochondrion]
   Genes: (cgd2_1360-RA-p1 and cgd6_610-RA-p1) or cgd2_1360-RA-p1

Genes: cgd2_4320-RA-p1, cgd4_1650-RA-p1, cgd7_4080-RA-p1, cgd4_1400-RA-p1, cgd2_1360-RA-p1, cgd6_610-RA-p1

Subsystem: Oxidative Phosphorylation